One subsystem of 2702.497 (emmamglass/bacterialvaginosis_interactions), a genome-scale metabolic model of Gardnerella vaginalis: 6 reactions and 5 genes.
The model file names no subsystems; reactions are grouped by the subsystem or pathway that their identifiers have in BiGG, VMH, KEGG or MetaCyc, so a group may be only a fragment of its pathway.
Gene identifiers with a prefix, such as lagg:B0E33_10030, appear to be sequence matches in KEGG and can belong to other species.

1. 2-phenylacetamide amidohydrolase, EC 3.5.1.4
   2-Phenylacetamide + H2O + H+ <=> PACT + NH3  (cytosol)
   Genes: lagg:B0E33_10030

2. Phenylacetate-Coa Ligase, EC 6.2.1.30
   ATP + CoA + PACT => Phenylacetyl-CoA + PPi + AMP + 2 H+  (cytosol)
   Genes: dwd:DSCW_47150 or dba:Dbac_1405

3. Aldehyde:NADP+ oxidoreductase, EC 1.2.1.5
   alpha-Tolualdehyde + H2O + NADP <=> NADPH + H+ + PACT  (cytosol)

4. Acetaldehyde Dehydrogenase (Acetylating), EC 1.2.1.10
   Acetaldehyde + NAD + CoA <=> NADH + Acetyl-CoA + H+  (cytosol)
   Genes: gva:HMPREF0424_0254

5. L-phenylalanine:NAD+ oxidoreductase (deaminating), EC 1.4.1.20
   H2O + NAD + L-Phenylalanine <=> Phenylpyruvate + NADH + NH3 + H+  (cytosol)

6. Phenylpyruvate keto-enol-isomerase, EC 5.3.2.1
   Phenylpyruvate <=> enol-Phenylpyruvate  (cytosol)
   Genes: pmf:P9303_17651

Genes: lagg:B0E33_10030, dwd:DSCW_47150, dba:Dbac_1405, pmf:P9303_17651, gva:HMPREF0424_0254

Subsystem: Phenylalanine metabolism